One subsystem of iHsaEC21_CLEAN_with_HMPV_VBOF (MSBIDynamics/HMPV-Host-VBOF), a genome-scale metabolic model of an organism or community that the file does not name: 3 reactions and 4 genes.
The model file names no subsystems; reactions are grouped by the subsystem or pathway that their identifiers have in BiGG, VMH, KEGG or MetaCyc, so a group may be only a fragment of its pathway.

1. SULFINOALANINE-DECARBOXYLASE-RXN, EC 4.1.1.29
   3-sulfino-L-alanine + H+ ⇌ CO2 + hypotaurine  (CCO-CYTOSOL)
   Genes: CSAD [HS06642]

2. CYSTEAMINE-DIOXYGENASE-RXN, EC 1.13.11.19
   cysteamine + oxygen ⇌ hypotaurine + H+  (CCO-CYTOSOL)
   Genes: ADO [HS17749]

3. 3-Sulfoalanine carboxy-lyase, EC 4.1.1.15, 4.1.1.29
   L-Cysteate + H+ → CO2 + taurine  (CCO-CYTOSOL)
   Genes: GAD1 or GAD1 or GAD2 or CSAD

Subsystem: Taurine and hypotaurine metabolism